L-methionine biosynthesis I in an organism or community that the file does not name
Subsystem of C_beijerinckii_791 (DriesClose/Validation-PaRMMoSaHN), a genome-scale metabolic model of an organism or community that the file does not name. It holds 20 reactions and 9 genes.

- Succinyl-CoA + L-Homoserine → CoA + O-Succinyl-L-homoserine in the cytosol. Succinyl-CoA:L-homoserine O-succinyltransferase (EC 2.3.1.46), encoded by HFBJIN_07150. KEGG R01777; MetaNetX MNXR100741.
- H+ + Succinate + Cystathionine ⇌ L-Cysteine + O-Succinyl-L-homoserine in the cytosol. O-Succinyl-L-homoserine succinate-lyase (adding cysteine) (EC 2.5.1.48), encoded by HFBJIN_01355 or HFBJIN_01360 or HFBJIN_03310 or HFBJIN_03375 or HFBJIN_03410 or HFBJIN_04290 or HFBJIN_18215. KEGG R02508; MetaNetX MNXR107552.
- H2O + L-Cysteine → H+ + Pyruvate + NH3 + H2S in the cytosol. L-Cysteine hydrogen-sulfide-lyase (deaminating; pyruvate-forming) (EC 4.4.1.1, 4.2.1.15), encoded by HFBJIN_01355 or HFBJIN_01360 or HFBJIN_03310 or HFBJIN_03375 or HFBJIN_03410 or HFBJIN_04290 or HFBJIN_18215. KEGG R00782; MetaNetX MNXR96994.
- H2O + L-Cystine ⇌ Pyruvate + NH3 + Thiocysteine in the cytosol. L-Cystine L-Cysteine-lyase (deaminating) (EC 4.4.1.1, 4.2.1.15), encoded by HFBJIN_01355 or HFBJIN_01360 or HFBJIN_03310 or HFBJIN_03375 or HFBJIN_03410 or HFBJIN_04290 or HFBJIN_18215. KEGG R02408; MetaNetX MNXR96943.
- H2S + O-Succinyl-L-homoserine ⇌ Succinate + Homocysteine in the cytosol. O4-succinyl-L-homoserine:hydrogen sulfide S-(3-amino-3-carboxypropyl)transferase (EC 2.5.1.48), encoded by HFBJIN_01355 or HFBJIN_01360 or HFBJIN_03310 or HFBJIN_03375 or HFBJIN_03410 or HFBJIN_04290 or HFBJIN_18215. KEGG R01288; MetaNetX MNXR104382.
- Selenocysteine + O-Succinylhomoserine ⇌ H+ + Succinate + Selenocystathionine in the cytosol. O4-succinyl-L-homoserine:L-selenocysteine Se-(3-amino-3-carboxypropyl)transferase (EC 2.5.1.48), encoded by HFBJIN_01355 or HFBJIN_01360 or HFBJIN_03310 or HFBJIN_03375 or HFBJIN_03410 or HFBJIN_04290 or HFBJIN_18215.
- L-Cysteine + O-Succinyl-L-homoserine ⇌ H+ + Succinate + (2R)-2-azaniumyl-4-{[(2R)-2-azaniumyl-2-carboxylatoethyl]sulfanyl}butanoate in the cytosol. O-Succinyl-L-homoserine succinate-lyase (adding cysteine) (EC 2.5.1.48), encoded by HFBJIN_01355 or HFBJIN_01360 or HFBJIN_03310 or HFBJIN_03375 or HFBJIN_03410 or HFBJIN_04290 or HFBJIN_18215.
- H2O + (2R)-2-azaniumyl-4-{[(2R)-2-azaniumyl-2-carboxylatoethyl]sulfanyl}butanoate → Pyruvate + NH3 + Homocysteine in the cytosol. L-cystathionine L-homocysteine-lyase (deaminating; pyruvate-forming) (EC 4.4.1.13, 4.4.1.6, 4.4.1.8), encoded by HFBJIN_01355 or HFBJIN_01360 or HFBJIN_03310 or HFBJIN_03410 or HFBJIN_04290.
- Homocysteine + 5-Methyltetrahydrofolate → L-Methionine + Tetrahydrofolate in the cytosol. 5-Methyltetrahydrofolate:L-homocysteine S-methyltransferase (EC 2.1.1.13), encoded by HFBJIN_16100. KEGG R00946; MetaNetX MNXR101481.
- Homocysteine + 5-Methyltetrahydropteroyltri-L-glutamate → L-Methionine + Tetrahydropteroyltri-L-glutamate in the cytosol. 5-Methyltetrahydropteroyltri-L-glutamate:L-homocysteine S-methyltransferase (EC 2.1.1.14), no gene assigned. KEGG R04405; MetaNetX MNXR101555.
- 5-Methyltetrahydropteroyltri-L-glutamate + Selenohomocysteine ⇌ Tetrahydropteroyltri-L-glutamate + Selenomethionine in the cytosol. 5-methyltetrahydropteroyltri-L-glutamate:L-selenohomocysteine Se-methyltransferase (EC 2.1.1.13), encoded by HFBJIN_16100.
- H2O + Selenocystathionine → Pyruvate + NH3 + Selenohomocysteine in the cytosol. Selenocystathionine L-homocysteine-lyase (deaminating) (EC 4.4.1.13, 4.4.1.6, 4.4.1.8), encoded by HFBJIN_01355 or HFBJIN_01360 or HFBJIN_03310 or HFBJIN_03410 or HFBJIN_04290. KEGG R04941; MetaNetX MNXR104316.
- Selenocysteine + O-Acetylhomoserine ⇌ H+ + Acetate + Selenocystathionine in the cytosol. O-Acetylhomoserine succinate-lyase (adding cysteine) (EC 2.5.1.48), encoded by HFBJIN_01355 or HFBJIN_01360 or HFBJIN_03310 or HFBJIN_03375 or HFBJIN_03410 or HFBJIN_04290 or HFBJIN_18215.
- O-Acetyl-L-homoserine + L-Cysteine ⇌ H+ + Acetate + Cystathionine in the cytosol. O-Acetyl-L-homoserine succinate-lyase (adding cysteine) (EC 2.5.1.48), encoded by HFBJIN_01355 or HFBJIN_01360 or HFBJIN_03310 or HFBJIN_03375 or HFBJIN_03410 or HFBJIN_04290 or HFBJIN_18215.
- H2O + Cystathionine → Pyruvate + NH3 + Homocysteine in the cytosol. Cystathionine L-homocysteine-lyase (deaminating) (EC 4.4.1.13, 4.4.1.6, 4.4.1.8), encoded by HFBJIN_01355 or HFBJIN_01360 or HFBJIN_03310 or HFBJIN_03410 or HFBJIN_04290.
- Selenocysteine + O-Phosphorylhomoserine ⇌ Phosphate + H+ + Selenocystathionine in the cytosol. O-phosphorylhomoserine:selenocysteine Se-(3-amino-3-carboxypropyl)transferase (EC 2.5.1.48), encoded by HFBJIN_01355 or HFBJIN_01360 or HFBJIN_03310 or HFBJIN_03375 or HFBJIN_03410 or HFBJIN_04290 or HFBJIN_18215. KEGG R04944; MetaNetX MNXR109239.
- MTTL + O-Succinyl-L-homoserine → H+ + L-Methionine + Succinate in the cytosol. O-succinylhomoserine lyase (methanethiol) (EC 2.5.1.48), encoded by HFBJIN_01355 or HFBJIN_01360 or HFBJIN_03310 or HFBJIN_03375 or HFBJIN_03410 or HFBJIN_04290 or HFBJIN_18215.
- H2O + H+ + S-Alkyl-L-cysteine → Pyruvate + NH3 + Alkyl thiol in the cytosol. S-Alkyl-L-cysteine alkylthiol-lyase (deaminating) (EC 4.4.1.13, 4.4.1.6, 4.4.1.8), encoded by HFBJIN_01355 or HFBJIN_01360 or HFBJIN_03310 or HFBJIN_03410 or HFBJIN_04290. KEGG R02953; MetaNetX MNXR107849.
- H2O + H+ + S-Aryl-L-cysteine → Pyruvate + NH3 + RSH in the cytosol. RS-CH2-CH(NH3+)COO- thiol-lyase (deaminating) (EC 4.4.1.13, 4.4.1.6, 4.4.1.8), encoded by HFBJIN_01355 or HFBJIN_01360 or HFBJIN_03310 or HFBJIN_03410 or HFBJIN_04290. KEGG R03528; MetaNetX MNXR108231.
- O-Phospho-L-homoserine + Selenocysteine → Phosphate + Selenocystathionine in the cytosol. O-phosphorylhomoserine:selenocysteine Se-(3-amino-3-carboxypropyl)transferase (EC 2.5.1.48), encoded by HFBJIN_01355 or HFBJIN_01360 or HFBJIN_03310 or HFBJIN_03375 or HFBJIN_03410 or HFBJIN_04290 or HFBJIN_18215.

Genes: HFBJIN_01355, HFBJIN_01360, HFBJIN_03310, HFBJIN_03375, HFBJIN_03410, HFBJIN_04290, HFBJIN_18215, HFBJIN_16100, HFBJIN_07150